# De Novo Triacylglycerol Biosynthesis TG(18:0/20:2(11Z,14Z)/14:1(9Z)) (PW141867)

Organism: Mus musculus
Category: Metabolic
Propagated by homology from PW033863

## Reactions among these elements
1. Dihydroxyacetone phosphate + NADH => Glycerol 3-phosphate + NAD; catalyst: Glycerol-3-phosphate dehydrogenase [NAD(+)], cytoplasmic (Gpd1)
2. Stearoyl-CoA + Glycerol 3-phosphate => Coenzyme A + LysoPA(18:0/0:0); catalyst: Glycerol-3-phosphate acyltransferase (Gpam), glycerol-3-phosphate acyltransferase
3. LysoPA(18:0/0:0) + Eicosadienoyl-CoA => Coenzyme A + PA(18:0/20:2(11Z,14Z)); catalyst: 1-Acyl-sn-glycerol-3-phosphate acyltransferase (Agpat2)
4. PA(18:0/20:2(11Z,14Z)) + Water => DG(18:0/20:2(11Z,14Z)/0:0) + Phosphate; catalyst: Phosphatidate phosphatase (Lpin1)
5. DG(18:0/20:2(11Z,14Z)/0:0) + Myristoleoyl-CoA => TG(18:0/20:2(11Z,14Z)/14:1(9Z)) + Coenzyme A; catalyst: Diacylglycerol O-acyltransferase

## Proteins
Glycerol-3-phosphate dehydrogenase [NAD(+)], cytoplasmic (Gpd1, P13707); Glycerol-3-phosphate dehydrogenase [NAD(+)], cytoplasmic (Gpd1, Q5DTS5); Glycerol-3-phosphate acyltransferase; 1-acyl-sn-glycerol-3-phosphate acyltransferase

## Genes in the diagram
Gpam, Agpat1, Lpin1, Dgat1

## Metabolites
Coenzyme A; DG(18:0/20:2(11Z,14Z)/0:0); Dihydroxyacetone phosphate; Eicosadienoyl-CoA; Glycerol 3-phosphate; Hydrogen Ion; LysoPA(18:0/0:0); Myristoleoyl-CoA; NAD; NADH; PA(18:0/20:2(11Z,14Z)); Phosphate; Stearoyl-CoA; TG(18:0/20:2(11Z,14Z)/14:1(9Z)); Water

## Summary
A triglyceride (TG, triacylglycerol, TAG, or triacylglyceride) is an ester derived from glycerol and three fatty acids. Triglycerides are the main constituents of body fat in humans and other animals, as well as vegetable fat. They are also present in the blood to enable the bidirectional transference of adipose fat and blood glucose from the liver, and are a major component of human skin oils. (Wikipedia) De novo biosynthesis of triglycerides is also known as the phosphatidic acid pathway, and it is mainly associated with the liver and adipose tissue. All membrane-localized enzymes are coloured dark green in the image. First, dihydroxyacetone phosphate (or glycerone phosphate) from glycolysis is used by the cytosolic enzyme glycerol-3-phosphate dehydrogenase [NAD(+)] to synthesize sn-glycerol 3-phosphate. Second, the mitochondrial outer membrane enzyme glycerol-3-phosphate acyltransferase esterifies an acyl-group to the sn-1 position of sn-glycerol 3-phosphate to form 1-acyl-sn-glycerol 3-phosphate (lysophosphatidic acid or LPA). The next three steps are localized to the endoplasmic reticulum membrane. The enzyme 1-acyl-sn-glycerol-3-phosphate acyltransferase converts LPA into phosphatidic acid (1,2-diacyl-sn-glycerol 3-phosphate) by esterifying an acyl-group to the sn-2 position of the glycerol backbone. Next, magnesium-dependent phosphatidate phosphatase catalyzes the conversion of phosphatidic acid into diacylglycerol. Last, the enzyme diacylglycerol O-acyltransferase synthesizes triacylglycerol from diacylglycerol and a fatty acyl-CoA.